One subsystem of Pelethosoma_sp944332155_corn_gapFilled_adapted (ParkinsonLab/Chicken_microbiome), a genome-scale metabolic model of an organism or community that the file does not name: 3 reactions and 10 genes.

- H2O + ATP -> Phosphate + H+ + ADP in the cytosol. ATP phosphohydrolase (protein-secreting) (EC 7.6.2.2, 3.6.3.44), encoded by (k141_110_5022_5753 or k141_136_754_80 or k141_145_7311_6586 or k141_161_3133_1133 or k141_220_3019_1439 or k141_220_1428_4 or k141_49_2388_4346 or k141_61_4282_2735) and k141_173_560_3379. KEGG R00086; MetaNetX MNXR96131.
- 5-10-Methylenetetrahydrofolate + dUMP -> dTMP + Dihydrofolate in the cytosol. 5,10-Methylenetetrahydrofolate:dUMP C-methyltransferase (EC 2.1.1.45), encoded by k141_241_3440_2544. KEGG R02101; MetaNetX MNXR104889.
- 5-10-Methylenetetrahydrofolate + dUMP + FMNH2 <-> H+ + dTMP + FMN + Tetrahydrofolate in the cytosol. TMDSf (EC 2.1.1.45), encoded by k141_241_3440_2544.

Genes: k141_110_5022_5753, k141_136_754_80, k141_145_7311_6586, k141_161_3133_1133, k141_220_3019_1439, k141_220_1428_4, k141_49_2388_4346, k141_61_4282_2735, k141_173_560_3379, k141_241_3440_2544

Subsystem: pyrimidine deoxyribonucleotides biosynthesis from CTP